Glycine, serine, alanine, and threonine metabolism in Staphylococcus aureus M0347
Subsystem of AGORA2 Staphylococcus aureus M0347, a genome-scale metabolic model of Staphylococcus aureus M0347, version 2.01. It holds 22 reactions and 23 genes.

- L-aspartate + ATP => 4-Phospho-L-aspartate + ADP in the cytosol. aspartate kinase, irreversible, encoded by 1157025.3.1281.peg or 1157025.3.1345.peg.
- L-Aspartate 4-semialdehyde + NADP+ + phosphate <=> 4-Phospho-L-aspartate + H+ + NADPH in the cytosol. aspartate-semialdehyde dehydrogenase (EC 1.2.1.11), encoded by 1157025.3.1346_2.peg.
- Choline + NAD+ => betaine aldehyde + H+ + NADH in the cytosol. choline dehydrogenase (EC 1.1.1.-, 1.1.1.1), encoded by SYS_RS16835.
- betaine aldehyde + H2O + NAD+ => glycine betaine + 2 H+ + NADH in the cytosol. betaine-aldehyde dehydrogenase (EC 1.2.1.8), encoded by SYS_RS16840.
- betaine aldehyde + H2O + NADP+ => glycine betaine + 2 H+ + NADPH in the cytosol. betaine-aldehyde dehydrogenase (EC 1.2.1.8), encoded by SYS_RS16840.
- H+ + 3-hydroxypyruvate + NADH <=> D-glycerate + NAD+ in the cytosol. glycerate dehydrogenase (EC 1.1.1.29), encoded by SYS_RS08505 or SYS_RS15330.
- H+ + 3-hydroxypyruvate + NADPH <=> D-glycerate + NADP+ in the cytosol. Glycerate dehydrogenase (NADP) (EC 1.1.1.79, 1.1.1.81), encoded by SYS_RS08505 or SYS_RS15330.
- L-homoserine + NAD+ <=> L-Aspartate 4-semialdehyde + H+ + NADH in the cytosol. homoserine dehydrogenase (NADH) (EC 1.1.1.3), encoded by 1157025.3.1282.peg.
- L-homoserine + NADP+ <=> L-Aspartate 4-semialdehyde + H+ + NADPH in the cytosol. homoserine dehydrogenase (NADPH) (EC 1.1.1.3), encoded by 1157025.3.1282.peg.
- ATP + L-homoserine => ADP + H+ + O-phosphonato-L-homoserine(2-) in the cytosol. homoserine kinase (EC 2.7.1.39), encoded by 1157025.3.1284_6.peg.
- H2O + O-phosphonato-L-homoserine(2-) => phosphate + L-threonine in the cytosol. Threonine Synthase (EC 4.2.3.1), encoded by 1157025.3.1283.peg.
- L-threonine => Acetaldehyde + Glycine in the cytosol. Threonine aldolase, encoded by 1157025.3.1270.peg.
- Glycine + H+ + Lipoylprotein => S-Aminomethyldihydrolipoylprotein + CO2 in the cytosol. glycine-cleavage complex (EC 1.4.4.2), encoded by SYS_RS11480 or SYS_RS11485.
- S-Aminomethyldihydrolipoylprotein + 5,6,7,8-Tetrahydrofolate => Dihydrolipolprotein + 5,10-Methylenetetrahydrofolate + Ammonium in the cytosol. glycine cleavage complex (EC 2.1.2.10), encoded by SYS_RS11490 and SYS_RS08030.
- Dihydrolipolprotein + NAD+ => H+ + Lipoylprotein + NADH in the cytosol. glycine-cleavage complex (EC 1.8.1.4), encoded by (unknown gene and SYS_RS08030) or (SYS_RS08030 and SYS_RS11485 and SYS_RS11480).
- L-serine + 5,6,7,8-Tetrahydrofolate <=> Glycine + H2O + 5,10-Methylenetetrahydrofolate in the cytosol. Glycine Hydroxymethyltransferase, Reversible (EC 2.1.2.1), encoded by 1157025.3.2047.peg.
- Acetyl-CoA + Glycine => L-2-amino-3-oxobutanoic acid + CoA in the cytosol. glycine C-acetyltransferase irreversible, encoded by 1157025.3.531_4.peg.
- NAD+ + L-threonine => L-2-amino-3-oxobutanoic acid + H+ + NADH in the cytosol. L-threonine dehydrogenase (EC 1.1.1.103), encoded by 1157025.3.534.peg.
- L-threonine => 2-Oxobutanoate + Ammonium in the cytosol. L-Threonine Deaminase (EC 4.3.1.19), encoded by 1157025.3.1388_2.peg or 1157025.3.1994_3.peg.
- 3-Phospho-D-glycerate + NAD+ <=> 3-phosphonatooxypyruvate(3-) + H+ + NADH in the cytosol. 3-Phospho-D-glycerateNAD+ 2-oxidoreductase (EC 1.1.1.95), encoded by SYS_RS12390.
- 3-phosphonatooxypyruvate(3-) + L-glutamate => 2-Oxoglutarate + O-Phospho-L-serine in the cytosol. Phosphoserine Transaminase (EC 2.6.1.52), encoded by 1157025.3.1673_3.peg.
- H2O + O-Phospho-L-serine => phosphate + L-serine in the cytosol. Phosphoserine Phosphatase (L-Serine) (EC 3.1.3.3), encoded by 1157025.3.1675_4.peg.